output_orthofinder_from_IAI1 (PaulineGHG/aucomana): Calvin-Benson-Bassham cycle
Organism: an organism or community that the file does not name
11 reactions and 13 genes.

1. fructose-bisphosphate aldolase, class II
   β-D-fructose 1,6-bisphosphate ⇌ glycerone phosphate + D-glyceraldehyde 3-phosphate  (cytosol)
   Genes: (c3503) or (c2623)

2. fructose-bisphosphate aldolase, class II
   D-sedoheptulose 1,7-bisphosphate ⇌ glycerone phosphate + D-erythrose 4-phosphate  (cytosol)
   Genes: (c3503) or (c2623)

3. triosephosphate isomerase
   D-glyceraldehyde 3-phosphate ⇌ glycerone phosphate  (cytosol)
   Genes: c4871

4. transketolase 2, thiamin-binding
   D-erythrose 4-phosphate + D-xylulose 5-phosphate ⇌ β-D-fructofuranose 6-phosphate + D-glyceraldehyde 3-phosphate  (cytosol)
   Genes: (c2990 and c4759) or (c3520)

5. transketolase 2, thiamin-binding
   D-sedoheptulose 7-phosphate + D-glyceraldehyde 3-phosphate ⇌ D-ribose 5-phosphate + D-xylulose 5-phosphate  (cytosol)
   Genes: (c2990 and c4759) or (c3520)

6. ribose 5-phosphate isomerase, constitutive
   D-ribose 5-phosphate ⇌ D-ribulose 5-phosphate  (cytosol)
   Genes: c3495

7. phosphoribulokinase
   D-ribulose 5-phosphate + ATP ⇌ H+ + D-ribulose-1,5-bisphosphate + ADP  (cytosol)
   Genes: c4130

8. D-ribulose-5-phosphate 3-epimerase
   D-ribulose 5-phosphate ⇌ D-xylulose 5-phosphate  (cytosol)
   Genes: c4156

9. fructose 1,6-bisphosphatase II
   β-D-fructose 1,6-bisphosphate + H2O → phosphate + β-D-fructofuranose 6-phosphate  (cytosol)
   Genes: (c4877) or (c5329)

10. phosphoglycerate kinase
   3-phospho-D-glycerate + ATP ⇌ 3-phospho-D-glyceroyl phosphate + ADP  (cytosol)
   Genes: c3504

11. glyceraldehyde-3-phosphate dehydrogenase A
   3-phospho-D-glyceroyl phosphate + NADPH + H+ → NADP+ + D-glyceraldehyde 3-phosphate + phosphate  (cytosol)
   Genes: c2184